One subsystem of SRR9222236.asm1 (Gibbons-Lab/2021_microbiome_course_data), a genome-scale metabolic model of an organism or community that the file does not name: 112 reactions and 96 genes.
The model file names no subsystems; reactions are grouped by the subsystem or pathway that their identifiers have in BiGG, VMH, KEGG or MetaCyc, so a group may be only a fragment of its pathway.

1. 1,3-propanediol dehydrogenase
   3-Hydroxypropanal + H+ + NADPH <-> 1,3-Propanediol + NADP+  (cytosol)
   Genes: k79_16_29

2. 2-dehydro-3-deoxy-D-arabinonate Aldolase
   2-dehydro-3-deoxy-D-arabinonate <-> Glycolaldehyde + Pyruvate  (cytosol)
   Genes: k79_18_27

3. 2-dehydro-D-gluconate reductase (NADH)
   2-Dehydro-D-gluconate + H+ + NADH -> D-Gluconate + NAD+  (cytosol)

4. 5-keto-D-gluconate 5-reductase
   D-Gluconate + NAD+ <-> 5-Dehydro-D-gluconate + H+ + NADH  (cytosol)
   Genes: k79_24_16

5. Gluconokinase, EC 2.7.1.12
   ATP + D-Gluconate -> 6-Phospho-D-gluconate + ADP + H+  (cytosol)
   Genes: k79_77_98

6. Alpha-amylase (periplasm)
   1,4-alpha-D-glucan -> Maltohexaose  (periplasm)
   Genes: k79_32_102 or k79_96_10

7. Arbutin 6-phosphate glucohydrolase, EC 3.2.1.86
   Arbutin 6-phosphate + H2O -> D-Glucose 6-phosphate + Hydroquinone  (cytosol)
   Genes: k79_107_28 or k79_23_50 or k79_68_105 or (k79_107_28 and k79_68_105)

8. Phosphoglucomutase, EC 5.4.2.2, 5.4.2.5, 5.4.2.8
   D-Glucose 1-phosphate <-> D-Glucose 6-phosphate  (cytosol)
   Genes: k79_10_31 or k79_126_19 or k79_126_26 or k79_32_66 or k79_3_9

9. N-acetylmuramate 6-phosphate hydrolase, EC 4.2.1.126
   N-acetylmuramate 6-phosphate + H2O -> N-Acetyl-D-glucosamine 6-phosphate + D-Lactate  (cytosol)

10. N-acetylglucosamine-6-phosphate deacetylase, EC 3.5.1.25
   N-Acetyl-D-glucosamine 6-phosphate + H2O -> Acetate + D-Glucosamine 6-phosphate  (cytosol)
   Genes: k79_122_22 or k79_17_36

11. Glucosamine-6-phosphate deaminase, EC 3.5.99.6
   D-Glucosamine 6-phosphate + H2O -> D-Fructose 6-phosphate + Ammonium  (cytosol)
   Genes: k79_17_35 or k79_18_23

12. Allulose 6-phosphate epimerase, EC 5.1.3.-
   Allulose 6-phosphate <-> D-Fructose 6-phosphate  (cytosol)
   Genes: k79_99_6

13. D-fructose 6-phosphate phosphatase
   D-Fructose 6-phosphate + H2O -> D-Fructose + Phosphate  (cytosol)
   Genes: k79_100_37 or k79_23_78 or k79_37_21

14. Hexokinase (D-fructose:ATP), EC 2.7.1.1, 2.7.1.4
   ATP + D-Fructose -> ADP + D-Fructose 6-phosphate + H+  (cytosol)
   Genes: k79_105_12 or k79_105_13 or k79_30_5 or k79_72_47

15. Mannose-6-phosphate isomerase, EC 5.3.1.8
   D-Mannose 6-phosphate <-> D-Fructose 6-phosphate  (cytosol)
   Genes: k79_118_2

16. Sorbitol-6-phosphate dehydrogenase, EC 1.1.1.140
   NAD+ + D-Sorbitol 6-phosphate <-> D-Fructose 6-phosphate + H+ + NADH  (cytosol)

17. N-acetylmannosamine 6-phosphate epimerase, EC 5.1.3.9
   N-Acetyl-D-mannosamine 6-phosphate <-> N-Acetyl-D-glucosamine 6-phosphate  (cytosol)
   Genes: k79_18_17

18. N-Acetylneuraminate lyase, EC 4.1.3.3
   N-Acetylneuraminate -> N-Acetyl-D-mannosamine + Pyruvate  (cytosol)
   Genes: k79_18_27

19. N-acetyl-D-mannosamine kinase, EC 2.7.1.60
   N-Acetyl-D-mannosamine + ATP -> N-Acetyl-D-mannosamine 6-phosphate + ADP + H+  (cytosol)
   Genes: k79_105_13 or k79_18_24

20. Alcohol dehydrogenase (methanol), EC 1.1.1.244
   Methanol + NAD+ <-> Formaldehyde + H+ + NADH  (cytosol)
   Genes: k79_23_55

21. Alcohol dehydrogenase (butanol), EC 1.1.1.-
   Butanol + NAD+ <-> Butanal + H+ + NADH  (cytosol)
   Genes: k79_23_55 or k79_61_92

22. Aldehyde dehydrogenase (butanal, NAD)
   Butanal + H2O + NAD+ -> Butyrate (n-C4:0) + 2 H+ + NADH  (cytosol)
   Genes: k79_99_63

23. Acetyl-CoA:butyrate-CoA transferase, EC 2.8.3.8
   Acetyl-CoA + Butyrate (n-C4:0) -> Acetate + Butanoyl-CoA  (cytosol)

24. Aldehyde dehydrogenase (phenylacetaldehyde, NAD), EC 1.2.1.39, 1.2.1.5
   H2O + NAD+ + Phenylacetaldehyde <-> 2 H+ + NADH + Phenylacetic acid  (cytosol)
   Genes: k79_99_63

25. Aldehyde dehydrogenase (propanal, NADP)
   H2O + NADP+ + Propanal -> 2 H+ + NADPH + Propionate (n-C3:0)  (cytosol)
   Genes: k79_16_29

26. Propionate kinase, EC 2.7.2.15
   ADP + Propanoyl phosphate <-> ATP + Propionate (n-C3:0)  (cytosol)
   Genes: k79_39_9

27. Allose kinase, EC 2.7.1.55
   D-Allose + ATP -> ADP + D-Allose 6-phosphate + H+  (cytosol)
   Genes: k79_71_1

28. Allose 6-phosphate isomerase, EC 5.3.1.6
   D-Allose 6-phosphate <-> Allulose 6-phosphate  (cytosol)
   Genes: k79_125_5

29. Allantoate amidohydrolase, EC 3.5.3.9
   Allantoate + 2 H2O + 2 H+ -> CO2 + 2 Ammonium + (-)-Ureidoglycolate  (cytosol)

30. Altronate hydrolase, EC 4.2.1.7
   D-Altronate -> 2-Dehydro-3-deoxy-D-gluconate + H2O  (cytosol)
   Genes: k79_24_10

31. 2-dehydro-3-deoxygluconokinase, EC 2.7.1.178, 2.7.1.45
   2-Dehydro-3-deoxy-D-gluconate + ATP -> 2-Dehydro-3-deoxy-D-gluconate 6-phosphate + ADP + H+  (cytosol)
   Genes: k79_24_15

32. L-ascorbate 6-phosphate lactonase, EC 3.1.1.-
   L-ascorbate-6-phosphate + H2O -> 3-keto-L-gulonate-6-phosphate + H+  (cytosol)

33. 3-keto-L-gulonate 6-phosphate decarboxylase, EC 4.1.1.85
   3-keto-L-gulonate-6-phosphate + H+ -> CO2 + L-Xylulose 5-phosphate  (cytosol)

34. L-xylulose 5-phosphate 3-epimerase, EC 5.-.-.-, 5.1.3.22
   L-Xylulose 5-phosphate -> L-Ribulose 5-phosphate  (cytosol)

35. L-ribulose-phosphate 4-epimerase, EC 5.1.3.4
   L-Ribulose 5-phosphate <-> D-Xylulose 5-phosphate  (cytosol)
   Genes: k79_99_6

36. 6-phospho-beta-glucosidase
   6-Phospho-beta-D-glucosyl-(1,4)-D-glucose + H2O -> D-Glucose 6-phosphate + D-Glucose  (cytosol)
   Genes: k79_107_28 or k79_23_50 or k79_68_105

37. 3,5-cyclic-nucleotide phosphodiesterase
   Cyclic diguanosine monophosphate + H2O -> 5-Phosphoguanylyl(3->5)guanosine + H+  (cytosol)
   Genes: k79_106_7 or k79_127_38 or k79_42_61 or k79_49_67 or k79_64_6

38. Cytidine hydrolase, EC 3.2.2.3, 3.2.2.8
   Cytidine + H2O -> Cytosine + D-Ribose  (cytosol)
   Genes: k79_10_14

39. Ribokinase, EC 2.7.1.15
   ATP + D-Ribose -> ADP + H+ + Alpha-D-Ribose 5-phosphate  (cytosol)
   Genes: k79_106_15 or k79_30_5 or k79_72_47

40. Phosphopentomutase, EC 5.4.2.2, 5.4.2.7
   Alpha-D-Ribose 1-phosphate <-> Alpha-D-Ribose 5-phosphate  (cytosol)
   Genes: k79_32_66 or k79_37_59 or k79_3_9

41. Ribose 5-phosphate phosphatase
   H2O + Alpha-D-Ribose 5-phosphate -> Phosphate + D-Ribose  (cytosol)
   Genes: k79_100_37 or k79_23_78 or k79_37_21

42. Diacetylchitobiose-6-phosphate hydrolase
   Diacetylchitobiose-6-phosphate + H2O -> N-Acetyl-D-glucosamine 6-phosphate + N-Acetyl-D-glucosamine  (cytosol)
   Genes: k79_107_28

43. 2,5-diketo-D-gluconate reductase
   2,5-diketo-D-gluconate + H+ + NADPH -> 2-Dehydro-L-gulonate + NADP+  (cytosol)
   Genes: k79_68_102 or k79_70_20

44. 2-Dehydro-L-gulonate reductase to gluconate (NADH)
   2-Dehydro-L-gulonate + H+ + NADH -> D-Gluconate + NAD+  (cytosol)

45. Deoxyribokinase, EC 2.7.1.15
   ATP + Deoxyribose -> 2-Deoxy-D-ribose 5-phosphate + ADP + H+  (cytosol)
   Genes: k79_106_15 or k79_30_5 or k79_72_47

46. Deoxyribose-phosphate aldolase, EC 4.1.2.4
   2-Deoxy-D-ribose 5-phosphate -> Acetaldehyde + Glyceraldehyde 3-phosphate  (cytosol)
   Genes: k79_119_62

47. Aldehyde dehydrogenase (acetaldehyde, NAD), EC 1.2.1.3, 1.2.1.5
   Acetaldehyde + H2O + NAD+ -> Acetate + 2 H+ + NADH  (cytosol)
   Genes: k79_99_63

48. Aldehyde dehydrogenase (acetaldehyde, NADP), EC 1.2.1.-, 1.2.1.4, 1.2.1.5
   Acetaldehyde + H2O + NADP+ -> Acetate + 2 H+ + NADPH  (cytosol)
   Genes: k79_101_3 or k79_16_29 or k79_99_63

49. Glyceraldehyde-3-phosphate phosphatase
   Glyceraldehyde 3-phosphate + H2O -> D-Glyceraldehyde + Phosphate  (cytosol)
   Genes: k79_10_31

50. Alcohol dehydrogenase (glycerol), EC 1.1.1.21, 1.1.1.72
   D-Glyceraldehyde + H+ + NADH <-> Glycerol + NAD+  (cytosol)
   Genes: k79_16_29 or k79_23_55 or k79_42_14 or k79_61_92

51. Glycerol dehydrogenase, EC 1.1.1.6
   Glycerol + NAD+ -> Dihydroxyacetone + H+ + NADH  (cytosol)
   Genes: k79_133_32

52. Dihydroxyacetone phosphotransferase, EC 2.7.1.121
   Dihydroxyacetone + Phosphoenolpyruvate -> Dihydroxyacetone phosphate + Pyruvate  (cytosol)
   Genes: k79_39_23 or (k79_39_22 and k79_39_23)

53. Alkaline phosphatase, EC 3.1.3.1, 3.1.3.2
   Dihydroxyacetone phosphate + H2O -> Dihydroxyacetone + Phosphate  (cytosol)
   Genes: k79_99_72

54. Glycerol-3-phosphate dehydrogenase (NADP), EC 1.1.1.94
   Glycerol 3-phosphate + NADP+ <-> Dihydroxyacetone phosphate + H+ + NADPH  (cytosol)
   Genes: k79_119_27

55. Tagatose-bisphosphate aldolase, EC 4.1.2.40
   D-Tagatose 1,6-biphosphate <-> Dihydroxyacetone phosphate + Glyceraldehyde 3-phosphate  (cytosol)
   Genes: k79_77_13

56. Glycerol kinase, EC 2.7.1.30
   ATP + Glycerol -> ADP + Glycerol 3-phosphate + H+  (cytosol)
   Genes: k79_74_45

57. Glycerol-3-phosphatase, EC 3.1.3.2, 3.1.3.21
   Glycerol 3-phosphate + H2O -> Glycerol + Phosphate  (cytosol)
   Genes: k79_23_78 or k79_37_21 or k79_96_13

58. Phosphopentomutase 2 (deoxyribose), EC 5.4.2.7
   2-Deoxy-D-ribose 1-phosphate <-> 2-Deoxy-D-ribose 5-phosphate  (cytosol)
   Genes: k79_37_59

59. D-fructose 1-phosphate phosphatase
   D-Fructose 1-phosphate + H2O -> D-Fructose + Phosphate  (cytosol)
   Genes: k79_100_37 or k79_37_21

60. Beta-fructofuranosidase, EC 3.2.1.26
   H2O + Sucrose 6-phosphate -> D-Fructose + D-Glucose 6-phosphate  (cytosol)
   Genes: k79_107_17 or k79_30_4 or k79_72_48

61. Fructose-1-phosphate kinase, EC 2.7.1.56
   ATP + D-Fructose 1-phosphate -> ADP + D-Fructose 1,6-bisphosphate + H+  (cytosol)
   Genes: k79_125_29 or k79_127_29 or k79_23_31

62. Glycerol 2-phosphate phosphatase (periplasmic), EC 3.1.3.19
   Glycerol 2-phosphate + H2O -> Glycerol + Phosphate  (periplasm)
   Genes: k79_99_72

63. Galactarate dehydratase, EC 4.2.1.42
   D-Galactarate -> 5-Dehydro-4-deoxy-D-glucarate + H2O  (cytosol)
   Genes: k79_24_10

64. 5-dehydro-4-deoxyglucarate aldolase, EC 4.1.2.20
   5-Dehydro-4-deoxy-D-glucarate -> 2-Hydroxy-3-oxopropanoate + Pyruvate  (cytosol)

65. Tartronate semialdehyde reductase, EC 1.1.1.60
   2-Hydroxy-3-oxopropanoate + H+ + NADH <-> (R)-Glycerate + NAD+  (cytosol)
   Genes: k79_39_27

66. A-galactosidase (melibiose), EC 3.2.1.22
   H2O + Melibiose -> D-Galactose + D-Glucose  (cytosol)
   Genes: k79_107_28 or k79_68_15 or k79_96_10

67. Galactokinase, EC 2.7.1.6
   ATP + D-Galactose <-> ADP + Alpha-D-Galactose 1-phosphate + H+  (cytosol)
   Genes: k79_74_50

68. Galactitol-1-phosphate dehydrogenase, EC 1.1.1.251
   Galactitol 1-phosphate + NAD+ <-> H+ + NADH + D-Tagatose 6-phosphate  (cytosol)

69. Phosphofructokinase, EC 2.7.1.11, 2.7.1.144, 2.7.1.56
   ATP + D-Tagatose 6-phosphate -> ADP + H+ + D-Tagatose 1,6-biphosphate  (cytosol)
   Genes: k79_125_29 or k79_127_29 or k79_39_12 or k79_72_47

70. Glucuronate isomerase (D-galacturonate), EC 5.3.1.12
   D-Galacturonate <-> D-Tagaturonate  (cytosol)
   Genes: k79_24_8

71. Tagaturonate reductase, EC 1.1.1.58
   D-Altronate + NAD+ <-> H+ + NADH + D-Tagaturonate  (cytosol)
   Genes: k79_24_9

72. Hydroxypyruvate reductase (NADH), EC 1.1.1.26, 1.1.1.29, 1.1.1.81
   H+ + Hydroxypyruvate + NADH -> (R)-Glycerate + NAD+  (cytosol)
   Genes: k79_68_33 or k79_70_10

73. Acetyl-CoA:hexanoate-CoA transferase, EC 2.8.3.8
   Acetyl-CoA + Hexanoate (n-C6:0) -> Acetate + Hexanoyl-CoA (n-C6:0CoA)  (cytosol)

74. Myo-Inositol:oxygen oxidoreductase, EC 1.13.99.1
   Myo-Inositol + O2 <-> D-Glucuronate + H2O + H+  (cytosol)

75. Glucuronate isomerase (D-glucuronate), EC 5.3.1.12
   D-Glucuronate <-> D-Fructuronate  (cytosol)
   Genes: k79_24_8

76. B-galactosidase, EC 3.2.1.108, 3.2.1.23
   H2O + Lactose -> D-Galactose + D-Glucose  (cytosol)
   Genes: k79_23_81 or k79_75_1

77. B-galactosidase, EC 3.2.1.108, 3.2.1.23
   H2O + Lactose -> D-Galactose + D-Glucose  (periplasm)
   Genes: k79_17_87

78. Lactaldehyde dehydrogenase, EC 1.2.1.22
   H2O + L-Lactaldehyde + NAD+ -> 2 H+ + L-Lactate + NADH  (cytosol)
   Genes: k79_99_63

79. Lacaldehyde reductase (S-propane-1,2-diol forming), EC 1.1.1.77
   H+ + L-Lactaldehyde + NADH <-> (S)-Propane-1,2-diol + NAD+  (cytosol)
   Genes: k79_23_55 or k79_99_63

80. 2-O-alpha-mannosyl-6-phosphate-D-glycerate hydrolase, EC 3.2.1.170
   H2O + 2(alpha-D-Mannosyl-6-phosphate)-D-glycerate -> (R)-Glycerate + D-Mannose 6-phosphate  (cytosol)
   Genes: k79_105_8

81. Mannose 6-phosphate phosphatase
   H2O + D-Mannose 6-phosphate -> D-Mannose + Phosphate  (cytosol)
   Genes: k79_100_37 or k79_10_31 or k79_23_78 or k79_37_21

82. Hexokinase (D-mannose:ATP), EC 2.7.1.1, 2.7.1.7
   ATP + D-Mannose -> ADP + H+ + D-Mannose 6-phosphate  (cytosol)
   Genes: k79_18_24

83. Phosphomannomutase, EC 5.4.2.8
   D-Mannose 1-phosphate <-> D-Mannose 6-phosphate  (cytosol)
   Genes: k79_32_66 or k79_3_9

84. 3-Methylbutanoyl-CoA:(acceptor) 2,3-oxidoreductase, EC 1.3.8.4, 1.3.8.7, 1.3.99.10
   FAD + Isovaleryl-CoA <-> 3-Methylbut-2-enoyl-CoA + FADH2  (cytosol)

85. 2-methylcitrate dehydratase, EC 4.2.1.79
   2-Methylcitrate -> Cis-2-Methylaconitate + H2O  (cytosol)

86. 2-methylisocitrate dehydratase, EC 4.2.1.99
   Cis-2-Methylaconitate + H2O <-> Methylisocitrate  (cytosol)
   Genes: k79_83_69

87. Maltodextrin glucosidase (maltoheptaose), EC 3.2.1.20
   H2O + Maltoheptaose -> D-Glucose + Maltohexaose  (cytosol)
   Genes: k79_60_27 or k79_96_10

88. Maltodextrin glucosidase (maltohexaose), EC 3.2.1.20
   H2O + Maltohexaose -> D-Glucose + Maltopentaose  (cytosol)
   Genes: k79_60_27 or k79_96_10

89. Maltodextrin glucosidase (maltopentaose), EC 3.2.1.20, 3.2.1.74
   H2O + Maltopentaose -> D-Glucose + Maltotetraose  (cytosol)
   Genes: k79_60_27 or k79_96_10

90. Maltodextrin glucosidase (maltotetraose)
   H2O + Maltotetraose -> D-Glucose + Maltotriose  (cytosol)
   Genes: k79_32_102 or k79_60_27 or k79_96_10

91. Maltodextrin glucosidase (maltotriose), EC 3.2.1.20
   H2O + Maltotriose -> D-Glucose + Maltose  (cytosol)
   Genes: k79_32_102 or k79_60_27 or k79_96_10

92. Maltose trehalose isomerase, EC 5.4.99.16
   Trehalose <-> Maltose  (cytosol)
   Genes: k79_23_58 or k79_37_63 or k79_73_3

93. Maltodextrin phosphorylase (maltopentaose), EC 2.4.1.1
   Maltopentaose + Phosphate <-> D-Glucose 1-phosphate + Maltotetraose  (cytosol)
   Genes: k79_74_17

94. Maltodextrin phosphorylase (maltohexaose), EC 2.4.1.1
   Maltohexaose + Phosphate <-> D-Glucose 1-phosphate + Maltopentaose  (cytosol)
   Genes: k79_74_17

95. Maltodextrin phosphorylase (maltoheptaose), EC 2.4.1.1
   Maltoheptaose + Phosphate <-> D-Glucose 1-phosphate + Maltohexaose  (cytosol)
   Genes: k79_74_17

96. 2-Oxobutanoate formate lyase, EC 2.3.1.54
   2-Oxobutanoate + CoA -> Formate + Propanoyl-CoA  (cytosol)
   Genes: k79_100_40 or k79_100_41 or k79_17_46 or (k79_100_40 and k79_100_41)

97. Phosphate acetyltransferase, EC 2.3.1.222, 2.3.1.8
   Phosphate + Propanoyl-CoA -> CoA + Propanoyl phosphate  (cytosol)
   Genes: k79_100_28 or k79_42_46

98. Phosphoglycolate phosphatase, EC 3.1.3.18
   2-Phosphoglycolate + H2O -> Glycolate + Phosphate  (cytosol)
   Genes: k79_107_18 or k79_10_31 or k79_126_19

99. Propane-1,2-diol:NADP+ 1-oxidoreductase, EC 1.1.1
   H+ + D-Lactaldehyde + NADPH -> (R)-Propane-1,2-diol + NADP+  (cytosol)
   Genes: k79_68_102 or k79_70_20

100. Ribose 5-phosphate phosphatase
   H2O + Alpha-D-Ribose 5-phosphate -> Phosphate + D-Ribose  (periplasm)
   Genes: k79_99_72

101. Sucrose hydrolyzing enzyme, EC 2.4.1.10, 2.4.1.4, 2.4.1.9, 3.2.1.10, 3.2.1.20, 3.2.1.26, 3.2.1.48
   H2O + Sucrose -> D-Fructose + D-Glucose  (cytosol)
   Genes: k79_107_17 or k79_10_32 or k79_30_4 or k79_37_63 or k79_60_27

102. D Tagatose 1 phosphate kinase
   ATP + D-Tagatose-1-phosphate -> ADP + 3 H+ + D-Tagatose 1,6-biphosphate  (cytosol)
   Genes: k79_23_31 or k79_72_47

103. Trehalose-6-phosphate hydrolase, EC 3.2.1.122, 3.2.1.93
   H2O + Alpha,alpha'-Trehalose 6-phosphate -> D-Glucose 6-phosphate + D-Glucose  (cytosol)
   Genes: k79_23_58 or k79_60_27

104. Trehalose-phosphatase, EC 3.1.3.12
   H2O + Alpha,alpha'-Trehalose 6-phosphate -> Phosphate + Trehalose  (cytosol)
   Genes: k79_39_9

105. UDPglucose 4-epimerase, EC 5.1.3.2
   UDPglucose <-> UDPgalactose  (cytosol)
   Genes: k79_16_1 or k79_24_18 or k79_74_48

106. UDPglucose pyrophosphohydrolase, EC 3.6.1.45, 3.6.1.8, 3.6.1.9
   H2O + UDPglucose -> D-Glucose 1-phosphate + 2 H+ + UMP  (periplasm)
   Genes: k79_13_34

107. Uridine hydrolase, EC 3.2.2.3
   H2O + Uridine -> D-Ribose + Uracil  (cytosol)
   Genes: k79_10_14

108. Gamma-glutamyl-gamma aminobutyric acid dehydrogenase, EC 1.2.1.-
   Gamma-glutamyl-gamma-butyraldehyde + H2O + NADP+ <-> Gamma-glutamyl-gamma aminobutyric acid + 2 H+ + NADPH  (cytosol)

109. Gamma-glutamyl-gamma-aminobutyric acid hydrolase, EC 3.5.1.94
   Gamma-glutamyl-gamma aminobutyric acid + H2O -> 4-Aminobutanoate + L-Glutamate  (cytosol)

110. Gamma glutamyl putrescine synthase, EC 6.3.1.11
   ATP + L-Glutamate + Putrescine -> ADP + Gamma-glutamyl-putrescine + H+ + Phosphate  (cytosol)
   Genes: k79_42_40

111. Gamma glutamyl putrescine oxidase
   Gamma-glutamyl-putrescine + H2O + O2 -> Gamma-glutamyl-gamma-butyraldehyde + Hydrogen peroxide + Ammonium  (cytosol)
   Genes: k79_24_45

112. Glycine transaminase, EC 2.6.1.4, 2.6.1.44
   L-Glutamate + Glyoxylate -> 2-Oxoglutarate + Glycine  (cytosol)
   Genes: k79_100_2

Genes: k79_16_29, k79_18_27, k79_24_16, k79_32_102, k79_96_10, k79_107_28, k79_23_50, k79_68_105, k79_122_22, k79_17_36, k79_23_55, k79_42_14, k79_61_92, k79_99_63, k79_101_3, k79_99_72, k79_71_1, k79_125_5, k79_99_6, k79_24_10, k79_18_17, k79_105_13, k79_18_24, k79_106_7, k79_127_38, k79_42_61, k79_49_67, k79_64_6, k79_10_14, k79_24_15, k79_39_23, k79_39_22, k79_68_102, k79_70_20, k79_106_15, k79_30_5, k79_72_47, k79_119_62, k79_100_37, k79_37_21, k79_23_78, k79_107_17, k79_30_4, k79_72_48, k79_125_29, k79_127_29, k79_23_31, k79_119_27, k79_96_13, k79_17_35, k79_18_23, k79_74_50, k79_68_15, k79_10_31, k79_24_45, k79_42_40, k79_133_32, k79_74_45, k79_100_2, k79_77_98, k79_24_8, k79_105_12, k79_68_33, k79_70_10, k79_23_81, k79_75_1, k79_17_87, k79_118_2, k79_105_8, k79_83_69, k79_60_27, k79_74_17, k79_23_58, k79_37_63, k79_73_3, k79_100_40, k79_100_41, k79_17_46, k79_39_12, k79_107_18, k79_126_19, k79_126_26, k79_32_66, k79_3_9, k79_39_9, k79_37_59, k79_100_28, k79_42_46, k79_10_32, k79_24_9, k79_77_13, k79_39_27, k79_16_1, k79_24_18, k79_74_48, k79_13_34

Subsystem: Alternate Carbon Metabolism